MYb121 (Mvgnu/glyclact): Transport, ABC system
Organism: an organism or community that the file does not name
22 reactions and 38 genes.
The model file names no subsystems; reactions are grouped by the subsystem or pathway that their identifiers have in BiGG, VMH, KEGG or MetaCyc, so a group may be only a fragment of its pathway.

- 4-Aminobutanoate [periplasm] + ATP [cytosol] + H2O [cytosol] -> 4-Aminobutanoate [cytosol] + ADP [cytosol] + H+ [cytosol] + Phosphate [cytosol]. GABA transport via ABC system  periplasm, encoded by IDEJOOOH_02458 and IDEJOOOH_02459.
- Cis 4 Hydroxy D proline [periplasm] + ATP [cytosol] + H2O [cytosol] -> Cis 4 Hydroxy D proline [cytosol] + ADP [cytosol] + H+ [cytosol] + Phosphate [cytosol]. Cis 4 Hydroxy D proline transport via ABC system, encoded by IDEJOOOH_02524.
- Trans 4 Hydroxy L proline [periplasm] + ATP [cytosol] + H2O [cytosol] -> Trans 4 Hydroxy L proline [cytosol] + ADP [cytosol] + H+ [cytosol] + Phosphate [cytosol]. Trans 4 Hydroxy D proline transport via ABC system, encoded by IDEJOOOH_02524.
- L-alanine-L-glutamate [periplasm] + ATP [cytosol] + H2O [cytosol] -> L-alanine-L-glutamate [cytosol] + ADP [cytosol] + H+ [cytosol] + Phosphate [cytosol]. L Alaninylglutamate  LalaLglu  transport via ABC system  periplasm, encoded by (IDEJOOOH_02055 and IDEJOOOH_02823 and IDEJOOOH_02971 and IDEJOOOH_02974) or (IDEJOOOH_02055 and IDEJOOOH_02823 and IDEJOOOH_02971 and IDEJOOOH_02974 and IDEJOOOH_04502).
- ATP [cytosol] + Beta alanylL alanine [periplasm] + H2O [cytosol] -> ADP [cytosol] + Beta alanylL alanine [cytosol] + H+ [cytosol] + Phosphate [cytosol]. Beta alanyl L alanine transport via ABC system  periplasm, encoded by (IDEJOOOH_02055 and IDEJOOOH_02823 and IDEJOOOH_02971 and IDEJOOOH_02974) or (IDEJOOOH_02055 and IDEJOOOH_02823 and IDEJOOOH_02971 and IDEJOOOH_02974 and IDEJOOOH_04502).
- ATP [cytosol] + Beta alanyl beta alanine [periplasm] + H2O [cytosol] -> ADP [cytosol] + Beta alanyl beta alanine [cytosol] + H+ [cytosol] + Phosphate [cytosol]. Beta alanyl beta alanine transport via ABC system  periplasm, encoded by (IDEJOOOH_02055 and IDEJOOOH_02823 and IDEJOOOH_02971 and IDEJOOOH_02974) or (IDEJOOOH_02055 and IDEJOOOH_02823 and IDEJOOOH_02971 and IDEJOOOH_02974 and IDEJOOOH_04502).
- ATP [cytosol] + Beta alanylL glycine [periplasm] + H2O [cytosol] -> ADP [cytosol] + Beta alanylL glycine [cytosol] + H+ [cytosol] + Phosphate [cytosol]. Beta alanyl L glycine transport via ABC system  periplasm, encoded by (IDEJOOOH_02055 and IDEJOOOH_02823 and IDEJOOOH_02971 and IDEJOOOH_02974) or (IDEJOOOH_02055 and IDEJOOOH_02823 and IDEJOOOH_02971 and IDEJOOOH_02974 and IDEJOOOH_04502).
- ATP [cytosol] + Beta alanylL leucine [periplasm] + H2O [cytosol] -> ADP [cytosol] + Beta alanylL leucine [cytosol] + H+ [cytosol] + Phosphate [cytosol]. Beta alanyl L leucine transport via ABC system  periplasm, encoded by (IDEJOOOH_02055 and IDEJOOOH_02823 and IDEJOOOH_02971 and IDEJOOOH_02974) or (IDEJOOOH_02055 and IDEJOOOH_02823 and IDEJOOOH_02971 and IDEJOOOH_02974 and IDEJOOOH_04502).
- ATP [cytosol] + Beta Alaninamide [periplasm] + H2O [cytosol] -> ADP [cytosol] + Beta Alaninamide [cytosol] + H+ [cytosol] + Phosphate [cytosol]. Beta alanyl L alanine transport via ABC system  periplasm, encoded by (IDEJOOOH_02055 and IDEJOOOH_02823 and IDEJOOOH_02971 and IDEJOOOH_02974) or (IDEJOOOH_02055 and IDEJOOOH_02823 and IDEJOOOH_02971 and IDEJOOOH_02974 and IDEJOOOH_04502).
- ATP [cytosol] + L-Carnosine [periplasm] + H2O [cytosol] -> ADP [cytosol] + L-Carnosine [cytosol] + H+ [cytosol] + Phosphate [cytosol]. Carnosine transport via ABC system  periplasm, encoded by (IDEJOOOH_02055 and IDEJOOOH_02823 and IDEJOOOH_02971 and IDEJOOOH_02974) or (IDEJOOOH_02055 and IDEJOOOH_02823 and IDEJOOOH_02971 and IDEJOOOH_02974 and IDEJOOOH_04502).
- ATP [cytosol] + Choline sulfate [periplasm] + H2O [cytosol] -> ADP [cytosol] + Choline sulfate [cytosol] + H+ [cytosol] + Phosphate [cytosol]. Choline sulfate ABC transporter, encoded by (IDEJOOOH_00309 and IDEJOOOH_00310 and IDEJOOOH_00312) or (IDEJOOOH_00310 and IDEJOOOH_00311 and IDEJOOOH_00312). MetaNetX MNXR96706.
- ATP [cytosol] + H2O [cytosol] + D-Lysine [periplasm] -> ADP [cytosol] + H+ [cytosol] + D-Lysine [cytosol] + Phosphate [cytosol]. D lysine transport via ABC system  periplasm, encoded by (IDEJOOOH_00888 and IDEJOOOH_00889 and IDEJOOOH_02113) or (IDEJOOOH_02112 and IDEJOOOH_02113 and IDEJOOOH_02357) or (IDEJOOOH_00890 and IDEJOOOH_02112 and IDEJOOOH_02114 and IDEJOOOH_02115).
- ATP [cytosol] + Dimethyl sulfone [periplasm] + H2O [cytosol] -> ADP [cytosol] + Dimethyl sulfone [cytosol] + H+ [cytosol] + Phosphate [cytosol]. Dimethyl sulfone transport via ABC system  periplasm, encoded by IDEJOOOH_02967 or (IDEJOOOH_00231 and IDEJOOOH_00763 and IDEJOOOH_00764).
- ATP [cytosol] + H2O [cytosol] + D-Ornithine [periplasm] -> ADP [cytosol] + H+ [cytosol] + D-Ornithine [cytosol] + Phosphate [cytosol]. D Ornithine transport via ABC system  periplasm, encoded by IDEJOOOH_00890 and IDEJOOOH_02112 and IDEJOOOH_02114 and IDEJOOOH_02115.
- ATP [cytosol] + Glycylglycine [periplasm] + H2O [cytosol] -> ADP [cytosol] + Glycylglycine [cytosol] + H+ [cytosol] + Phosphate [cytosol]. L Glycinilglycine  Gly Gly  transport via ABC system  periplasm, encoded by (IDEJOOOH_02055 and IDEJOOOH_02823 and IDEJOOOH_02971 and IDEJOOOH_02974) or (IDEJOOOH_02055 and IDEJOOOH_02823 and IDEJOOOH_02971 and IDEJOOOH_02974 and IDEJOOOH_04502).
- ATP [cytosol] + H2O [cytosol] + Leucylleucine [periplasm] -> ADP [cytosol] + H+ [cytosol] + Leucylleucine [cytosol] + Phosphate [cytosol]. L leucylleucine  leuleu  transport via ABC system  periplasm, encoded by (IDEJOOOH_02055 and IDEJOOOH_02823 and IDEJOOOH_02971 and IDEJOOOH_02974) or (IDEJOOOH_02055 and IDEJOOOH_02823 and IDEJOOOH_02971 and IDEJOOOH_02974 and IDEJOOOH_04502).
- ATP [cytosol] + H2O [cytosol] + Phenylacetaldehyde [periplasm] -> ADP [cytosol] + H+ [cytosol] + Phenylacetaldehyde [cytosol] + Phosphate [cytosol]. Phenylacetaldehyde transport via ABC system  periplasm, encoded by IDEJOOOH_03241.
- ATP [cytosol] + H2O [cytosol] + Phenethylamine [periplasm] -> ADP [cytosol] + H+ [cytosol] + Phenethylamine [cytosol] + Phosphate [cytosol]. Phenyl ethylamine transport via ABC system  periplasm, encoded by IDEJOOOH_03241.
- ATP [cytosol] + H2O [cytosol] + Diphosphate [periplasm] -> ADP [cytosol] + H+ [cytosol] + Phosphate [cytosol] + Diphosphate [cytosol]. Phosphate transport via ABC system  uptake  periplasm, encoded by IDEJOOOH_01366 and IDEJOOOH_03705 and IDEJOOOH_03706 and IDEJOOOH_03707.
- ATP [cytosol] + H2O [cytosol] + Siroheme [periplasm] -> ADP [cytosol] + H+ [cytosol] + Phosphate [cytosol] + Siroheme [cytosol]. Siroheme transport via ABC system  periplasm to cytosol, encoded by IDEJOOOH_02384 and IDEJOOOH_02385 and IDEJOOOH_02386.
- ATP [cytosol] + H2O [cytosol] + Urea [periplasm] -> ADP [cytosol] + H+ [cytosol] + Phosphate [cytosol] + Urea [cytosol]. Urea transport via ABC system (periplasm), encoded by IDEJOOOH_00972 or (IDEJOOOH_03402 and IDEJOOOH_03403 and IDEJOOOH_03404 and IDEJOOOH_03405 and IDEJOOOH_03406). Rhea 32803, 32804; MetaNetX MNXR105155.
- ATP [cytosol] + H2O [cytosol] + Pentanesulfonate [periplasm] -> ADP [cytosol] + H+ [cytosol] + Pentanesulfonate [cytosol] + Phosphate [cytosol]. Pentanesulfonate transport via ABC system  periplasm, encoded by IDEJOOOH_02967 or (IDEJOOOH_00231 and IDEJOOOH_00763 and IDEJOOOH_00764). MetaNetX MNXR105297.

Genes: IDEJOOOH_02458, IDEJOOOH_02459, IDEJOOOH_02524, IDEJOOOH_02055, IDEJOOOH_02823, IDEJOOOH_02971, IDEJOOOH_02974, IDEJOOOH_04502, IDEJOOOH_00309, IDEJOOOH_00310, IDEJOOOH_00312, IDEJOOOH_00311, IDEJOOOH_00888, IDEJOOOH_00889, IDEJOOOH_02113, IDEJOOOH_02112, IDEJOOOH_02357, IDEJOOOH_00890, IDEJOOOH_02114, IDEJOOOH_02115, IDEJOOOH_02967, IDEJOOOH_00231, IDEJOOOH_00763, IDEJOOOH_00764, IDEJOOOH_03241, IDEJOOOH_01366, IDEJOOOH_03705, IDEJOOOH_03706, IDEJOOOH_03707, IDEJOOOH_02384, IDEJOOOH_02385, IDEJOOOH_02386, IDEJOOOH_00972, IDEJOOOH_03402, IDEJOOOH_03403, IDEJOOOH_03404, IDEJOOOH_03405, IDEJOOOH_03406